test (samseaver/omic_amn_mm): phylloquinol biosynthesis
Organism: Arabidopsis thaliana
3 reactions and 2 genes.
The model file names no subsystems; reactions are grouped by the subsystem or pathway that their identifiers have in BiGG, VMH, KEGG or MetaCyc, so a group may be only a fragment of its pathway.

reaction | equation | compartment | EC | gene rule | PMID
rxn24310_d0: RXN-7568 | 2 H+ + 1-4-Dihydroxy-2-naphthoate + Phytyl diphosphate => CO2 + PPi + 2-[(2E,7R,11R)-3,7,11,15-tetramethylhexadec-2-en-1-yl]naphthalene-1,4-diol | stroma | 2.5.1.- | ABC4 | -
rxn24312_d0: RXN-7569 | S-Adenosyl-L-methionine + 2-[(2E,7R,11R)-3,7,11,15-tetramethylhexadec-2-en-1-yl]naphthalene-1,4-diol => S-Adenosyl-homocysteine + 3 H+ + Phytonadiol | stroma | 2.1.1.329 | MENG | -
rxn44318_d0 | Phytyl diphosphate + 1,4-diketo-2-naphthoate => CO2 + PPi + Demethylphylloquinone | stroma | 2.5.1.130 | ABC4 | -